Human_Database_251022 (norle/THG_The-Human-GEM-protocol): Caffeine metabolism
Organism: an organism or community that the file does not name
7 reactions and 9 genes.

1. R07945_cytosol (R07945_c), EC 1.14.14.1
   1,7-Dimethylxanthine + C00080 → 1,7-Dimethyluric acid  (cytosol)
   Genes: CYP4B1 or CYP1A1 or CYP26B1 or CYP3A5 or CYP3A43

2. R07977_cytosol (R07977_c), EC 1.17.1.4
   1,7-Dimethylxanthine + Oxygen + H2O → 1,7-Dimethyluric acid + Hydrogen peroxide  (cytosol)
   Genes: XDH

3. R07943_cytosol (R07943_c), EC 1.14.14.1
   1,7-Dimethylxanthine + C00080 → 1-Methylxanthine  (cytosol)
   Genes: CYP4B1 or CYP1A1 or CYP26B1 or CYP3A5 or CYP3A43

4. R07942_cytosol (R07942_c), EC 1.17.1.4
   1-Methylxanthine + H2O + Oxygen → 1-Methyluric acid + Hydrogen peroxide  (cytosol)
   Genes: XDH

5. R07979_cytosol (R07979_c), EC 1.17.1.4
   7-Methylxanthine + Oxygen + H2O → 7-Methyluric acid + Hydrogen peroxide  (cytosol)
   Genes: XDH

6. R07978_cytosol (R07978_c), EC 1.17.1.4
   Theobromine + H2O + Oxygen → 3,7-Dimethyluric acid + Hydrogen peroxide  (cytosol)
   Genes: XDH

7. R07940_cytosol (R07940_c), EC 2.3.1.5
   1,7-Dimethylxanthine + C00080 → 5-Acetylamino-6-formylamino-3-methyluracil  (cytosol)
   Genes: NAT2 or NAT1 or AANAT

Genes: CYP4B1, CYP1A1, CYP26B1, CYP3A5, CYP3A43, XDH, NAT2, NAT1, AANAT